Cardiolipin Biosynthesis CL(14:0/15:0/16:0/i-22:0) (SMP0273779)

Organism: Mus musculus
Category: Metabolite Pathway / Metabolic

Description
Cardiolipin (CL) is an important component of the inner mitochondrial membrane where it constitutes about 20% of the total lipid composition. It is essential for the optimal function of numerous enzymes that are involved in mitochondrial energy metabolism (Wikipedia). Cardiolipin biosynthesis occurs mainly in the mitochondria, but there also exists an alternative synthesis route for CDP-diacylglycerol that takes place in the endoplasmic reticulum. This second route may supplement this pathway. All membrane-localized enzymes are coloured dark green in the image. First, dihydroxyacetone phosphate (or glycerone phosphate) from glycolysis is used by the cytosolic enzyme glycerol-3-phosphate dehydrogenase [NAD(+)] to synthesize sn-glycerol 3-phosphate. Second, the mitochondrial outer membrane enzyme glycerol-3-phosphate acyltransferase esterifies an acyl-group to the sn-1 position of sn-glycerol 3-phosphate to form 1-acyl-sn-glycerol 3-phosphate (lysophosphatidic acid or LPA). Third, the enzyme 1-acyl-sn-glycerol-3-phosphate acyltransferase converts LPA into phosphatidic acid (PA or 1,2-diacyl-sn-glycerol 3-phosphate) by esterifying an acyl-group to the sn-2 position of the glycerol backbone. PA is then transferred to the inner mitochondrial membrane to continue cardiolipin synthesis. Fourth, magnesium-dependent phosphatidate cytidylyltransferase catalyzes the conversion of PA into CDP-diacylglycerol. Fifth, CDP-diacylglycerol--glycerol-3-phosphate 3-phosphatidyltransferase synthesizes phosphatidylglycerophosphate (PGP). Sixth, phosphatidylglycerophosphatase and protein-tyrosine phosphatase dephosphorylates PGP to form phosphatidylglycerol (PG). Last, cardiolipin synthase catalyzes the synthesis of cardiolipin by transferring a phosphatidyl group from a second CDP-diacylglycerol to PG. It requires a divalent metal cation cofactor.

References
PMID 3027100, PMID 3755721, PMID 3015943, PMID 1721057, PMID 16682971, PMID 16141072